Skeletal Muscle ['T3(81427)'] (ACabbia/tissueModels-distance): Exchange/demand reaction
Organism: an organism or community that the file does not name
127 reactions.
The model file names no subsystems; reactions are grouped by the subsystem or pathway that their identifiers have in BiGG, VMH, KEGG or MetaCyc, so a group may be only a fragment of its pathway.

Boundary reactions, extracellular space, both ways: gamma-aminobutyric acid; 4-hydroxyphenylacetate; 5-methyltetrahydrofolate(2-); L-arabinitol; acetate; acetoacetate; acetaldehyde; adenosine; 2-oxoglutarate(2-); L-alanine; AMP(2-); L-arabinose; L-argininium(1+); L-asparagine; L-aspartate(1-); (R)-3-hydroxybutyrate; biotinate; butyrate; calcium(2+); choline; cholesterol; citrate(3-); chloride; carbon dioxide; (R)-carnitine; L-cysteine; 2'-deoxyadenosine; 2'-deoxycytidine; glycochenodeoxycholate; 2-deoxy-D-ribose; 2'-deoxyuridine; ethanol; iron(2+); iron(3+); folic acid; formate; D-fructose; L-fucose; D-galactose; D-glucosamine; glycocholate; L-glutamine; L-glutamate(1-); glycine; glycerol; glycogen, structure 2 (glycogenin-1,6-{7[1,4-Glc], 4[1,4-Glc]}); glycogen, structure 4 (glycogenin-1,6-{2[1,4-Glc], [1,4-Glc]}); guanosine; glutathione disulfide(2-); glutathionate(1-); water; hydrogen peroxide; hyaluronic acid; 3-(4-deoxy-beta-D-gluc-4-enosyluronic acid)-N-acetyl-D-glucosamine; palmitate; L-histidine; histaminium; hypoxanthine; L-isoleucine; myo-inositol; inosine; potassium(1+); (R)-lactate; (S)-lactate; lactose; L-cystine; L-leucine; linoleate; alpha-linolenate; gamma-linolenate; L-lysinium(1+); maltose; alpha-maltotriose; D-mannose; L-methionine; sodium(1+); nicotinic acid; NADP(3-); nicotinamide; ammonium; dioxygen; stearate; oleate; ornithine; oxalate(2-); L-phenylalanine; ferroheme b; hydrogenphosphate; pantothenic acid; propionate; L-proline; pyridoxaminium(1+); pyridoxal; pyridoxine; pyruvate; D-ribose; riboflavin; L-serine; sulfate; starch, structure 1 (1,6-{7[1,4-Glc], 4[1,4-Glc]}); starch, structure 2 (1,6-{2[1,4-Glc], [1,4-Glc]}); succinate(2-); sucrose; taurine; taurocholate; (6S)-5,6,7,8-tetrahydrofolate(2-); thiamine(1+); L-threonine; L-tryptophan; myristate; L-tyrosine; uracil; Urea; uridine; L-valine; xylitol; aldehydo-N-acetyl-D-mannosamine; formaldehyde; 1,4-butanediammonium; pyridoxal 5'-phosphate(2-); spermidine(3+); dodecanoate; 3-methyl-2-oxovalerate; 5'-S-methyl-5'-thioadenosine; S-adenosyl-L-homocysteine; sn-glycerol 3-phosphate(2-); fluvastatin.